SRR9275141.asm1 (Gibbons-Lab/2021_microbiome_course_data): PHAs Metabolism
Organism: an organism or community that the file does not name
73 reactions and 1 gene.
The model file names no subsystems; reactions are grouped by the subsystem or pathway that their identifiers have in BiGG, VMH, KEGG or MetaCyc, so a group may be only a fragment of its pathway.

1. 3R  3 Hydroxyacyl CoANADP oxidoreductase (RHACOAR101)
   3 oxo 4Z decenoyl CoA + H+ + NADPH <-> 3 Hydroxy 4Z decenoyl CoA + NADP+  (cytosol)

2. 3 hydroxyacyl Coa dehydratase   R  3 hydroxy  4Z  decenyl CoA (RECOAH26)
   3 Hydroxy 4Z decenoyl CoA <-> 2 trans 4 cis decadienoyl CoA + H2O  (cytosol)

3. R hydroxy phenyl acyl CoA thioesterase  C101 (RHACOAEP101)
   3 Hydroxy 4Z decenoyl CoA + H2O -> 3 Hydroxy 4Z decenic acid + CoA + H+  (cytosol)
   Genes: k141_14_83

4. R 3 Hydroxyacid Acyl CoA Synthetase  C101 (ACSPHAC101)
   3 Hydroxy 4Z decenic acid + ATP + CoA -> 3 Hydroxy 4Z decenoyl CoA + AMP + Diphosphate  (cytosol)

5. R  Hydroxyacyl CoANADP oxidoreductase (RHACOAR141d5)
   3 oxo 5Z tetradecenyl CoA + H+ + NADPH <-> 3 hydroxy 5Z tetradecenyl CoA + NADP+  (cytosol)

6. 3 hydroxyacyl Coa dehydratase   3R  3 hydroxy  5Z  tetradecenyl CoA (RECOAH23)
   3 hydroxy 5Z tetradecenyl CoA <-> H2O + Trans cis tetradeca 2 5 dienoyl CoA  (cytosol)

7. R hydroxy acyl CoA thioesterase  C141 (RHACOAE141d5)
   3 hydroxy 5Z tetradecenyl CoA + H2O -> 3 hydroxy 5Z tetradecenic acid + CoA + H+  (cytosol)
   Genes: k141_14_83

8. R 3 Hydroxyacid Acyl CoA Synthetase  C141 (ACSPHAC141d5)
   3 hydroxy 5Z tetradecenic acid + ATP + CoA -> 3 hydroxy 5Z tetradecenyl CoA + AMP + Diphosphate  (cytosol)

9. 3R  3 Hydroxyacyl CoANADP oxidoreductase (RHACOAR70)
   3 oxoheptanoyl CoA + H+ + NADPH <-> 3 Hydroxyheptanoyl CoA + NADP+  (cytosol)

10. 3 hydroxyacyl Coa dehydratase   3R  3 hydroxyheptanoyl CoA (RECOAH9)
   3 Hydroxyheptanoyl CoA <-> H2O + Hep 2 enoyl CoA  (cytosol)

11. R hydroxy acyl CoA thioesterase  C70 (RHACOAE70)
   3 Hydroxyheptanoyl CoA + H2O -> 3 hydroxyheptanoic acid + CoA + H+  (cytosol)
   Genes: k141_14_83

12. R 3 Hydroxyacid Acyl CoA Synthetase  C70 (ACSPHAC70)
   3 hydroxyheptanoic acid + ATP + CoA -> 3 Hydroxyheptanoyl CoA + AMP + Diphosphate  (cytosol)

13. 3R  3 Hydroxyacyl CoANADP oxidoreductase (RHACOAR90)
   3 Oxononanoyl CoA + H+ + NADPH <-> 3 Hydroxynonanoyl CoA + NADP+  (cytosol)

14. 3 hydroxyacyl Coa dehydratase   3R  3 hydroxynonanoyl CoA (RECOAH10)
   3 Hydroxynonanoyl CoA <-> H2O + Nona 2 enoyl CoA  (cytosol)

15. R hydroxy acyl CoA thioesterase  C90 (RHACOAE90)
   3 Hydroxynonanoyl CoA + H2O -> 3 hydroxynonanoic acid + CoA + H+  (cytosol)
   Genes: k141_14_83

16. R 3 Hydroxyacid Acyl CoA Synthetase  C90 (ACSPHAC90)
   3 hydroxynonanoic acid + ATP + CoA -> 3 Hydroxynonanoyl CoA + AMP + Diphosphate  (cytosol)

17. R  Hydroxyacyl CoANADP oxidoreductase (RHACOARP100)
   3 Oxophenyldecanoyl CoA + H+ + NADPH <-> 3 Hydroxyphenyldecanoyl CoA + NADP+  (cytosol)

18. 3 hydroxyacyl Coa dehydratase   3R  3 hydroxyphenyldecanoyl CoA (RECOAH11)
   3 Hydroxyphenyldecanoyl CoA <-> H2O + Phenyl deca 2 enoyl CoA  (cytosol)

19. R hydroxy phenyl acyl CoA thioesterase  Phenyl C100 (RHACOAEP100)
   3 Hydroxyphenyldecanoyl CoA + H2O -> 3 Hydroxy 10 phenyldecanoic acid + CoA + H+  (cytosol)
   Genes: k141_14_83

20. R 3 Hydroxyacid Acyl CoA Synthetase  Phenyl C100 (ACSPHACP100)
   3 Hydroxy 10 phenyldecanoic acid + ATP + CoA -> 3 Hydroxyphenyldecanoyl CoA + AMP + Diphosphate  (cytosol)

21. R  Hydroxyacyl CoANADP oxidoreductase (RHACOARP40)
   3 Oxophenylbutanoyl CoA + H+ + NADPH <-> 3 Hydroxyphenylbutanoyl CoA + NADP+  (cytosol)

22. 3 hydroxyacyl Coa dehydratase   3R  3 hydroxyphenylbutanoyl CoA (RECOAH17)
   3 Hydroxyphenylbutanoyl CoA <-> H2O + 4 Phenyl but 2 enoyl CoA  (cytosol)

23. R hydroxy phenyl acyl CoA thioesterase  Phenyl C40 (RHACOAEP40)
   3 Hydroxyphenylbutanoyl CoA + H2O -> 3 Hydroxyphenylbutanoic acid + CoA + H+  (cytosol)
   Genes: k141_14_83

24. R 3 Hydroxyacid Acyl CoA Synthetase  Phenyl C40 (ACSPHACP40)
   3 Hydroxyphenylbutanoic acid + ATP + CoA -> 3 Hydroxyphenylbutanoyl CoA + AMP + Diphosphate  (cytosol)

25. R  Hydroxyacyl CoANADP oxidoreductase (RHACOARP50)
   3 Oxophenylpentanoyl CoA + H+ + NADPH <-> 3 Hydroxyphenylpentanoyl CoA + NADP+  (cytosol)

26. 3 hydroxyacyl Coa dehydratase   3R  3 hydroxyphenylpentanoyl CoA (RECOAH16)
   3 Hydroxyphenylpentanoyl CoA <-> H2O + Phenyl pent 2 enoyl CoA  (cytosol)

27. R hydroxy phenyl acyl CoA thioesterase  Phenyl C50 (RHACOAEP50)
   3 Hydroxyphenylpentanoyl CoA + H2O -> 3 Hydroxy 5 phenylpentanoic acic + CoA + H+  (cytosol)
   Genes: k141_14_83

28. R 3 Hydroxyacid Acyl CoA Synthetase  Phenyl C50 (ACSPHACP50)
   3 Hydroxy 5 phenylpentanoic acic + ATP + CoA -> 3 Hydroxyphenylpentanoyl CoA + AMP + Diphosphate  (cytosol)

29. R  Hydroxyacyl CoANADP oxidoreductase (RHACOARP60)
   3 Oxophenylhexanoyl CoA + H+ + NADPH <-> 3 Hydroxyphenylhexanoyl CoA + NADP+  (cytosol)

30. 3 hydroxyacyl Coa dehydratase   3R  3 hydroxyphenylhexanoyl CoA (RECOAH15)
   3 Hydroxyphenylhexanoyl CoA <-> H2O + Phenyl hexa 2 enoyl CoA  (cytosol)

31. R hydroxy phenyl acyl CoA thioesterase  Phenyl C60 (RHACOAEP60)
   3 Hydroxyphenylhexanoyl CoA + H2O -> 3 Hydroxy 6 phenylhexanoic acid + CoA + H+  (cytosol)
   Genes: k141_14_83

32. R 3 Hydroxyacid Acyl CoA Synthetase  Phenyl C60 (ACSPHACP60)
   3 Hydroxy 6 phenylhexanoic acid + ATP + CoA -> 3 Hydroxyphenylhexanoyl CoA + AMP + Diphosphate  (cytosol)

33. R  Hydroxyacyl CoANADP oxidoreductase (RHACOARP70)
   3 Oxophenylheptanoyl CoA + H+ + NADPH <-> 3 Hydroxyphenylheptanoyl CoA + NADP+  (cytosol)

34. 3 hydroxyacyl Coa dehydratase   3R  3 hydroxyphenylheptanoyl CoA (RECOAH14)
   3 Hydroxyphenylheptanoyl CoA <-> H2O + Phenyl hepta 2 enoyl CoA  (cytosol)

35. R hydroxy phenyl acyl CoA thioesterase  Phenyl C70 (RHACOAEP70)
   3 Hydroxyphenylheptanoyl CoA + H2O -> 3 Hydroxy 7 phenylheptanoic acid + CoA + H+  (cytosol)
   Genes: k141_14_83

36. R 3 Hydroxyacid Acyl CoA Synthetase  Phenyl C70 (ACSPHACP70)
   3 Hydroxy 7 phenylheptanoic acid + ATP + CoA -> 3 Hydroxyphenylheptanoyl CoA + AMP + Diphosphate  (cytosol)

37. R  Hydroxyacyl CoANADP oxidoreductase (RHACOARP80)
   3 Oxophenyloctanoyl CoA + H+ + NADPH <-> 3 Hydroxyphenyloctanoyl CoA + NADP+  (cytosol)

38. 3 hydroxyacyl Coa dehydratase   3R  3 hydroxyphenyloctanoyl CoA (RECOAH13)
   3 Hydroxyphenyloctanoyl CoA <-> H2O + Phenyl octa 2 enoyl CoA  (cytosol)

39. R hydroxy phenyl acyl CoA thioesterase  Phenyl C80 (RHACOAEP80)
   3 Hydroxyphenyloctanoyl CoA + H2O -> 3 Hydroxy 8 phenyloctanoic acid + CoA + H+  (cytosol)
   Genes: k141_14_83

40. R 3 Hydroxyacid Acyl CoA Synthetase  Phenyl C80 (ACSPHACP80)
   3 Hydroxy 8 phenyloctanoic acid + ATP + CoA -> 3 Hydroxyphenyloctanoyl CoA + AMP + Diphosphate  (cytosol)

41. R  Hydroxyacyl CoANADP oxidoreductase (RHACOARP90)
   3 Oxophenylnonanoyl CoA + H+ + NADPH <-> 3 Hydroxyphenylnonanoyl CoA + NADP+  (cytosol)

42. 3 hydroxyacyl Coa dehydratase   3R  3 hydroxyphenylnonanoyl CoA (RECOAH12)
   3 Hydroxyphenylnonanoyl CoA <-> H2O + Phenyl nona 2 enoyl CoA  (cytosol)

43. R hydroxy phenyl acyl CoA thioesterase  Phenyl C90 (RHACOAEP90)
   3 Hydroxyphenylnonanoyl CoA + H2O -> 3 Hydroxy 9 phenylnonanoic acid + CoA + H+  (cytosol)
   Genes: k141_14_83

44. R 3 Hydroxyacid Acyl CoA Synthetase  Phenyl C90 (ACSPHACP90)
   3 Hydroxy 9 phenylnonanoic acid + ATP + CoA -> 3 Hydroxyphenylnonanoyl CoA + AMP + Diphosphate  (cytosol)

45. R  Hydroxyacyl CoANADP oxidoreductase (RHACOART60)
   3 Oxo 6 acetylthiohexanoyl CoA + H+ + NADPH <-> 3 Hydroxy 6 acetylthiohexanoyl CoA + NADP+  (cytosol)

46. 3 hydroxyacyl Coa dehydratase   3R  3 hydroxy 6 acetylthiohexanoyl CoA (RECOAH19)
   3 Hydroxy 6 acetylthiohexanoyl CoA <-> 6 acetylthiohex 2 enoyl CoA + H2O  (cytosol)

47. R hydroxy acetylthio acyl CoA thioesterase  Acetylthio C60 (RHACOAET60)
   3 Hydroxy 6 acetylthiohexanoyl CoA + H2O -> 3 Hydroxy 6acetylthiohexanoic acid + CoA + H+  (cytosol)
   Genes: k141_14_83

48. R 3 Hydroxyacid Acyl CoA Synthetase  Acetylthio C60 (ACSPHACT60)
   3 Hydroxy 6acetylthiohexanoic acid + ATP + CoA -> 3 Hydroxy 6 acetylthiohexanoyl CoA + AMP + Diphosphate  (cytosol)

49. R 3 Hydroxyacid Acyl CoA Synthetase  C100 (ACSPHAC100)
   3 hydroxydecanoic acid + ATP + CoA -> (R)-Hydroxydecanoyl-CoA + AMP + Diphosphate  (cytosol)

50. R hydroxy acyl CoA thioesterase  C100 (RHACOAE100)
   (R)-Hydroxydecanoyl-CoA + H2O -> 3 hydroxydecanoic acid + CoA + H+  (cytosol)
   Genes: k141_14_83

51. R 3 Hydroxyacid Acyl CoA Synthetase  C120 (ACSPHAC120)
   3 Hydroxydodecanoic acid + ATP + CoA -> (R)-3-Hydroxydodecanoyl-CoA + AMP + Diphosphate  (cytosol)

52. R hydroxy acyl CoA thioesterase  C120 (RHACOAE120)
   (R)-3-Hydroxydodecanoyl-CoA + H2O -> 3 Hydroxydodecanoic acid + CoA + H+  (cytosol)
   Genes: k141_14_83

53. R 3 Hydroxyacid Acyl CoA Synthetase  C121 (ACSPHAC121)
   3 Hydroxydodecanoic 5 en acid + ATP + CoA -> (R)-Hydroxydodecanoyl-5-en-CoA + AMP + Diphosphate  (cytosol)

54. R hydroxy acyl CoA thioesterase  C121 (RHACOAE121)
   (R)-Hydroxydodecanoyl-5-en-CoA + H2O -> 3 Hydroxydodecanoic 5 en acid + CoA + H+  (cytosol)
   Genes: k141_14_83

55. R 3 Hydroxyacid Acyl CoA Synthetase  C121d6 (ACSPHAC121d6)
   3 Hydroxydodecanoic 6 en acid + ATP + CoA -> 3 hydroxy 6Z dodedecenyl CoA + AMP + Diphosphate  (cytosol)

56. R hydroxy acyl CoA thioesterase  C121d6 (RHACOAE121d6)
   3 hydroxy 6Z dodedecenyl CoA + H2O -> 3 Hydroxydodecanoic 6 en acid + CoA + H+  (cytosol)
   Genes: k141_14_83

57. R 3 Hydroxyacid Acyl CoA Synthetase  C140 (ACSPHAC140)
   3 Hydroxytetradecanoic acid + ATP + CoA -> (R)-3-hydroxytetradecanoyl-coa + AMP + Diphosphate  (cytosol)

58. R hydroxy acyl CoA thioesterase  C140 (RHACOAE140)
   (R)-3-hydroxytetradecanoyl-coa + H2O -> 3 Hydroxytetradecanoic acid + CoA + H+  (cytosol)
   Genes: k141_14_83

59. R 3 Hydroxyacid Acyl CoA Synthetase  C141 (ACSPHAC141)
   3 hydroxy cis myristol 7 en + ATP + CoA -> (R)-3-hydroxy-cis-myristol-7-eoyl-CoA + AMP + Diphosphate  (cytosol)

60. R hydroxy acyl CoA thioesterase  C141 (RHACOAE141)
   (R)-3-hydroxy-cis-myristol-7-eoyl-CoA + H2O -> 3 hydroxy cis myristol 7 en + CoA + H+  (cytosol)
   Genes: k141_14_83

61. R 3 Hydroxyacid Acyl CoA Synthetase  C142 (ACSPHAC142)
   3 hydroxy 5Z 8Z tetradecedienic acid + ATP + CoA -> 3 hydroxy 5Z 8Z tetradecedienyl CoA + AMP + Diphosphate  (cytosol)

62. 3 hydroxyacyl Coa dehydratase   3R  3 hydroxy 5Z 8Z  tetradecedienyl CoA (RECOAH24)
   3 hydroxy 5Z 8Z tetradecedienyl CoA <-> H2O + Trans cis cis tetradec 2 5 8 trienoyl CoA  (cytosol)

63. R hydroxy acyl CoA thioesterase  C142 (RHACOAE142)
   3 hydroxy 5Z 8Z tetradecedienyl CoA + H2O -> 3 hydroxy 5Z 8Z tetradecedienic acid + CoA + H+  (cytosol)
   Genes: k141_14_83

64. R 3 Hydroxyacid Acyl CoA Synthetase  C160 (ACSPHAC160)
   3 Hydroxyhexadecanoic acid + ATP + CoA -> 3 Hydroxyhexadecanoyl CoA + AMP + Diphosphate  (cytosol)

65. R hydroxy acyl CoA thioesterase  C160 (RHACOAE160)
   3 Hydroxyhexadecanoyl CoA + H2O -> 3 Hydroxyhexadecanoic acid + CoA + H+  (cytosol)
   Genes: k141_14_83

66. R 3 Hydroxyacid Acyl CoA Synthetase  C50 (ACSPHAC50)
   3 Hydroxypentanoic acid + ATP + CoA -> 3 Hydroxpypentoyl CoA + AMP + Diphosphate  (cytosol)

67. R hydroxy acyl CoA thioesterase  C50 (RHACOAE50)
   3 Hydroxpypentoyl CoA + H2O -> 3 Hydroxypentanoic acid + CoA + H+  (cytosol)
   Genes: k141_14_83

68. R 3 Hydroxyacid Acyl CoA Synthetase  C60 (ACSPHAC60)
   3 hydroxyhexanoic acid + ATP + CoA -> (R)-Hydroxyhexanoyl-CoA + AMP + Diphosphate  (cytosol)

69. R hydroxy acyl CoA thioesterase  C60 (RHACOAE60)
   (R)-Hydroxyhexanoyl-CoA + H2O -> 3 hydroxyhexanoic acid + CoA + H+  (cytosol)
   Genes: k141_14_83

70. R 3 Hydroxyacid Acyl CoA Synthetase  C80 (ACSPHAC80)
   3 hydroxyoctanoic acid + ATP + CoA -> (R)-Hydroxyoctanoyl-CoA + AMP + Diphosphate  (cytosol)

71. R hydroxy acyl CoA thioesterase  C80 (RHACOAE80)
   (R)-Hydroxyoctanoyl-CoA + H2O -> 3 hydroxyoctanoic acid + CoA + H+  (cytosol)
   Genes: k141_14_83

72. R 3 Hydroxyacid Acyl CoA Synthetase  Acetylthio C40 (ACSPHACT40)
   3 Hydroxy 4 acetylthiobutanoic acid + ATP + CoA -> 3 Hydroxy 4 acetylthiobutanyl CoA + AMP + Diphosphate  (cytosol)

73. R hydroxy acetylthio acyl CoA thioesterase  Acetylthio C40 (RHACOAET40)
   3 Hydroxy 4 acetylthiobutanyl CoA + H2O -> 3 Hydroxy 4 acetylthiobutanoic acid + CoA + H+  (cytosol)
   Genes: k141_14_83